Pathway: Two-component system - Mycobacterium canettii CIPT 140060008
KEGG pathway mcq02020
Organism: Mycobacterium canettii CIPT 140060008 (Prokaryotes > Bacteria > Actinomycetota > Mycobacterium)
Genes are placed on KEGG's reference pathway by orthology. The organism may not use every step.
Class: Environmental Information Processing > Signal transduction

Interactions and regulation (reference wiring, genes placed by orthology)
  Key: -> activation, -| inhibition, => induced expression, =| repressed expression, --- binding, -+- dissociation, ..> indirect effect, -/- lost interaction, ... state change.
  narL =| frdA; frdB; frdC; frdD
  narL => narG; narH; BN44_11301 [narJ]/BN44_20312 [narJ]; BN44_11302 [narI]/BN44_20311 [narI]
  Orthophosphate is linked to senX (relation type not given)
  senX -> regX (phosphorylation)
  regX => pstS; senX
  Potassium cation -> kdpD
  kdpD -> kdpE (phosphorylation)
  kdpE => kdpA; kdpB; kdpC
  mprB -> mprA (phosphorylation)
  mprA => pepD
  CO is linked to dosT and devS (relation type not given)
  devS -> devR (phosphorylation)
  dosT -> devR (phosphorylation)
  Nitric oxide is linked to dosT and devS (relation type not given)
  Oxygen is linked to prrB (relation type not given)
  prrB -> prrA (phosphorylation)
  trcS -> trcR (phosphorylation)
  mtrB -> mtrA (phosphorylation)
  mtrA => BN44_10001 [dnaA]
  glnD -> glnB

Genes
  senX (BN44_10543): Two component sensor histidine kinase SenX3 [K07768; EC 2.7.13.3]
  regX (BN44_10544): Two component sensory transduction protein RegX3 (transcriptional regulatory protein) (probably LuxR-family) [K07776]
  pstS (BN44_11020): Periplasmic phosphate ABC transporter substrate-binding protein PstS3 (PBP-3) (PSTS3) (PHOS1) [K02040]
  pstS (BN44_11024): Periplasmic phosphate-binding lipoprotein PstS2 (PBP-2) (PSTS2) [K02040]
  pstS (BN44_11026): Phosphate-binding lipoprotein PstS1 (PBP-1) (PSTS1) [K02040]
  htrA (BN44_11367): Putative serine protease HtrA (DegP protein) [K04771; EC 3.4.21.107]
  kdpD (BN44_11144): Putative two component sensor kinase KdpD [K07646; EC 2.7.13.3]
  kdpE (BN44_11143): Putative two component transcriptional regulatory protein KdpE [K07667]
  kdpA (BN44_11146): Putative potassium-transporting ATPase A chain KdpA (Potassium-translocating ATPase A chain) (ATP phosphohydrolase [potassium-transporting] A chain) (Potassium binding and translocating subunit A) [K01546]
  kdpB (BN44_11147): Putative Potassium-transporting P-type ATPase B chain KdpB (Potassium-translocating ATPase B chain) (ATP phosphohydrolase [potassium-transporting] B chain) (Potassium binding and translocating subunit B) [K01547; EC 7.2.2.6]
  kdpC (BN44_11148): Potassium translocating ATPase, subunit C [K01548]
  BN44_20010: Putative unidentified antibiotic-transport integral membrane ABC transporter [K02259; EC 1.17.99.9]
  mprB (BN44_11090): Signal transduction histidine-protein kinase/phosphatase MprB [K07653; EC 2.7.13.3]
  mprA (BN44_11089): DNA-binding response regulator in two-component regulatory system [K07669]
  pepD (BN44_11091): Putative serine protease PepD (serine proteinase) (MTB32b) [K08372; EC 3.4.21.-]
  mtrB (BN44_70029): Two component sensory transduction histidine kinase MtrB [K07654; EC 2.7.13.3]
  mtrA (BN44_70030): Two component sensory transduction transcriptional regulatory protein MtrA [K07670]
  BN44_10001: Chromosomal replication initiator protein DnaA [K02313]
  prrB (BN44_10986): Two component sensor histidine kinase PrrB [K07655; EC 2.7.13.3]
  prrA (BN44_10987): Two component response transcriptional regulatory protein PrrA [K07671]
  trcS (BN44_11149): Two component sensor kinase TrcS [K07656; EC 2.7.13.3]
  trcR (BN44_11150): Two component transcriptional regulatory protein TrcR [K07672]
  BN44_10917: Conserved lipoprotein of unknown function, LpqR [K08641; EC 3.4.13.22]
  citE (BN44_50489): Putative citrate (pro-3S)-lyase (beta subunit) CitE (citrase) (citratase) (citritase) (citridesmolase) (citrase aldolase) [K01644; EC 4.1.3.34]
  BN44_60591: Conserved protein of unknown function [K01644; EC 4.1.3.34]
  mez (BN44_50292): Putative [NAD] dependent malate oxidoreductase Mez (malic enzyme) (NAD-malic enzyme) (malate dehydrogenase (oxaloacetate decarboxylating)) (pyruvic-malic carboxylase) (NAD-ME) [K00027; EC 1.1.1.38]
  narL (BN44_10924): Putative nitrate/nitrite response regulator protein NarL [K07684]
  narG (BN44_11299): Putative respiratory nitrate reductase (alpha chain) NarG [K00370; EC 1.7.5.1, 1.7.99.-]
  narG (BN44_20314): Nitrate reductase alpha subunit [K00370; EC 1.7.5.1, 1.7.99.-]
  narH (BN44_11300): Nitrate reductase 2 (NRZ), beta subunit [K00371; EC 1.7.5.1, 1.7.99.-]
  narH (BN44_20313): Nitrate reductase beta chain [K00371; EC 1.7.5.1, 1.7.99.-]
  BN44_11302: Respiratory nitrate reductase (Gamma chain) NarI [K00374; EC 1.7.5.1, 1.7.99.-]
  BN44_20311: Nitrate reductase 2 (NRZ), gamma subunit [K00374; EC 1.7.5.1, 1.7.99.-]
  BN44_11301: Respiratory nitrate reductase subunit delta NarJ [K00373]
  BN44_20312: Putative nitrate reductase fragment [K00373]
  frdA (BN44_20116): Putative fumarate reductase [flavoprotein subunit] FrdA (fumarate dehydrogenase) (fumaric hydrogenase) [K00244; EC 1.3.5.1]
  frdB (BN44_20117): Fumarate reductase (anaerobic), Fe-S subunit [K00245; EC 1.3.5.1]
  frdC (BN44_20118): Putative fumarate reductase [membrane anchor subunit] FrdC (fumarate dehydrogenase) (fumaric hydrogenase) [K00246]
  frdD (BN44_20119): Fumarate reductase subunit D [K00247]
  devS (BN44_60637): Two component sensor histidine kinase DevS [K07682; EC 2.7.13.3]
  dosT (BN44_40317): Two component hypoxia sensor histidine kinase, DosT [K27105; EC 2.7.13.3]
  devR (BN44_60638): Two component transcriptional regulatory protein DevR [K07695]
  BN44_120051: Conserved protein of unknown function [K02283; EC 7.4.2.8]
  BN44_120050: Conserved membrane protein of unknown function [K12510]
  BN44_120049: Conserved membrane protein of unknown function, alanine rich [K12511]
  glnD (BN44_60393): Putative [protein-PII] uridylyltransferase GlnD (PII uridylyl-transferase) (uridylyl removing enzyme) (UTase) [K00990; EC 2.7.7.59]
  glnB (BN44_60394): Putative nitrogen regulatory protein P-II GlnB [K04751]
  glnA (BN44_40141): Putative glutamine synthetase GlnA3 (glutamine synthase) (GS-I) [K01915; EC 6.3.1.2]
  glnA (BN44_50159): Glutamine synthetase GlnA1 (glutamine synthase) (GS-I) [K01915; EC 6.3.1.2]
  glnA (BN44_50161): Putative glutamine synthetase GlnA2 (glutamine synthase) (GS-II) [K01915; EC 6.3.1.2]
  glnA (BN44_60330): Putative glutamine synthetase GlnA4 (glutamine synthase) (GS-II) [K01915; EC 6.3.1.2]
  fadA (BN44_10280): Putative acetyl-CoA acyltransferase FadA2 (3-ketoacyl-CoA thiolase) (beta-ketothiolase) [K00626; EC 2.3.1.9]
  fadA (BN44_10940): Putative acyl-CoA thiolase FadA [K00626; EC 2.3.1.9]
  BN44_11000: Putative lipid carrier protein or keto acyl-CoA thiolase [K00626; EC 2.3.1.9]
  ltp (BN44_110011): Putative lipid carrier protein or Keto acyl-CoA thiolase Ltp3 [K00626; EC 2.3.1.9]
  fadA (BN44_11190): Putative beta-ketoacyl CoA thiolase FadA3 [K00626; EC 2.3.1.9]
  fadA (BN44_11488): Putative Acetyl-CoA acetyltransferase FadA4 (Acetoacetyl-CoA Thiolase) [K00626; EC 2.3.1.9]
  BN44_40130: Putative Acetyl-CoA acetyltransferase [K00626; EC 2.3.1.9]
  dctA (BN44_50426): C4-dicarboxylic acid, orotate and citrate transporter [K11103]
  BN44_120072: Putative transcriptional regulatory protein (Probably Crp/Fnr-family) [K10914]
  cydA (BN44_20180): Putative integral membrane cytochrome D ubiquinol oxidase (subunit I) CydA (cytochrome BD-I oxidase subunit I) [K00425; EC 7.1.1.7]
  BN44_20179: Putative integral membrane cytochrome D ubiquinol oxidase (Subunit II) CydB [K00426; EC 7.1.1.7]
  ptpA (BN44_50176): Phosphotyrosine protein phosphatase PtpA (protein-tyrosine-phosphatase) (PTPase) (LMW phosphatase) [K25307; EC 3.1.3.48]
  celA (BN44_10072): Possible cellulase CelA1 (endoglucanase) (endo-1,4-beta-glucanase) (FI-CMCASE) (carboxymethyl cellulase) [K01179; EC 3.2.1.4]
